A KEGG organism pathway
Organism: Actinomyces oris (Prokaryotes > Bacteria > Actinomycetota > Actinomyces) (part 1 of 2)
The steps and any description are KEGG's general ones. This genome's genes are matched to them by orthology.

[Reaction sequence 1]
1. Pyruvate <=> (S)-2-Acetolactate. (S)-2-Acetolactate + CO2 <=> 2 Pyruvate (R00226, EC 2.2.1.6). Catalysed by acetolactate synthase I/II/III large subunit: AXE84_00900; acetolactate synthase I/III small subunit: AXE84_00895.
2. (S)-2-Acetolactate <=> 3-Hydroxy-3-methyl-2-oxobutanoic acid (R05071, EC 1.1.1.86). Catalysed by ketol-acid reductoisomerase: AXE84_00890.
3. 3-Hydroxy-3-methyl-2-oxobutanoic acid <=> (R)-2,3-Dihydroxy-3-methylbutanoate. (R)-2,3-Dihydroxy-3-methylbutanoate + NADP+ <=> 3-Hydroxy-3-methyl-2-oxobutanoic acid + NADPH + H+ (R04440, EC 1.1.1.86). Catalysed by ketol-acid reductoisomerase: AXE84_00890.
* Alternative to steps 2-3: (S)-2-Acetolactate => (R)-2,3-Dihydroxy-3-methylbutanoate. (R)-2,3-Dihydroxy-3-methylbutanoate + NADP+ <=> (S)-2-Acetolactate + NADPH + H+ (R04439, EC 1.1.1.86). Catalysed by ketol-acid reductoisomerase: AXE84_00890.
4. (R)-2,3-Dihydroxy-3-methylbutanoate <=> 3-Methyl-2-oxobutanoic acid. (R)-2,3-Dihydroxy-3-methylbutanoate <=> 3-Methyl-2-oxobutanoic acid + H2O (R04441, EC 4.2.1.9). Catalysed by dihydroxy-acid dehydratase: AXE84_06610.
5. 3-Methyl-2-oxobutanoic acid <=> L-Valine. L-Valine + 2-Oxoglutarate <=> 3-Methyl-2-oxobutanoic acid + L-Glutamate (R01214, EC 2.6.1.42). Catalysed by branched-chain amino acid aminotransferase: AXE84_00860.
6. New starting compound: 2-Oxobutanoate <=> (S)-2-Aceto-2-hydroxybutanoate. Pyruvate + 2-Oxobutanoate <=> (S)-2-Aceto-2-hydroxybutanoate + CO2 (R08648, EC 2.2.1.6). Catalysed by acetolactate synthase I/II/III large subunit: AXE84_00900; acetolactate synthase I/III small subunit: AXE84_00895.
7. (S)-2-Aceto-2-hydroxybutanoate <=> (R)-3-Hydroxy-3-methyl-2-oxopentanoate (R05069, EC 1.1.1.86). Catalysed by ketol-acid reductoisomerase: AXE84_00890.
8. (R)-3-Hydroxy-3-methyl-2-oxopentanoate <=> (R)-2,3-Dihydroxy-3-methylpentanoate. (R)-2,3-Dihydroxy-3-methylpentanoate + NADP+ <=> (R)-3-Hydroxy-3-methyl-2-oxopentanoate + NADPH + H+ (R05068, EC 1.1.1.86). Catalysed by ketol-acid reductoisomerase: AXE84_00890.
9. (R)-2,3-Dihydroxy-3-methylpentanoate <=> (S)-3-Methyl-2-oxopentanoic acid. (R)-2,3-Dihydroxy-3-methylpentanoate <=> (S)-3-Methyl-2-oxopentanoic acid + H2O (R05070, EC 4.2.1.9). Catalysed by dihydroxy-acid dehydratase: AXE84_06610.
10. (S)-3-Methyl-2-oxopentanoic acid <=> L-Isoleucine. L-Isoleucine + 2-Oxoglutarate <=> (S)-3-Methyl-2-oxopentanoic acid + L-Glutamate (R02199, EC 2.6.1.42). Catalysed by branched-chain amino acid aminotransferase: AXE84_00860.

[Reaction sequence 2]
1. 5-Phospho-alpha-D-ribose 1-diphosphate <=> 1-(5-Phospho-D-ribosyl)-ATP. 1-(5-Phospho-D-ribosyl)-ATP + Diphosphate <=> ATP + 5-Phospho-alpha-D-ribose 1-diphosphate (R01071, EC 2.4.2.17). Catalysed by ATP phosphoribosyltransferase: AXE84_10990.
2. 1-(5-Phospho-D-ribosyl)-ATP <=> Phosphoribosyl-AMP. 1-(5-Phospho-D-ribosyl)-ATP + H2O <=> Phosphoribosyl-AMP + Diphosphate (R04035, EC 3.6.1.31). Catalysed by phosphoribosyl-ATP pyrophosphohydrolase: hisE (AXE84_10995).
3. Phosphoribosyl-AMP <=> 5-(5-Phospho-D-ribosylaminoformimino)-1-(5-phosphoribosyl)-imidazole-4-carboxamide. Phosphoribosyl-AMP + H2O <=> 5-(5-Phospho-D-ribosylaminoformimino)-1-(5-phosphoribosyl)-imidazole-4-carboxamide (R04037, EC 3.5.4.19). Catalysed by phosphoribosyl-AMP cyclohydrolase: AXE84_11435.
4. 5-(5-Phospho-D-ribosylaminoformimino)-1-(5-phosphoribosyl)-imidazole-4-carboxamide <=> N-(5'-Phospho-D-1'-ribulosylformimino)-5-amino-1-(5''-phospho-D-ribosyl)-4-imidazolecarboxamide (R04640, EC 5.3.1.16). Catalysed by phosphoribosyl isomerase A: AXE84_09780.
5. N-(5'-Phospho-D-1'-ribulosylformimino)-5-amino-1-(5''-phospho-D-ribosyl)-4-imidazolecarboxamide <=> D-erythro-1-(Imidazol-4-yl)glycerol 3-phosphate. N-(5'-Phospho-D-1'-ribulosylformimino)-5-amino-1-(5''-phospho-D-ribosyl)-4-imidazolecarboxamide + L-Glutamine <=> D-erythro-1-(Imidazol-4-yl)glycerol 3-phosphate + 1-(5'-Phosphoribosyl)-5-amino-4-imidazolecarboxamide + L-Glutamate (R04558, EC 4.3.2.10). Catalysed by imidazole glycerol-phosphate synthase subunit HisF: AXE84_11450; imidazole glycerol-phosphate synthase subunit HisH: AXE84_09775.
6. D-erythro-1-(Imidazol-4-yl)glycerol 3-phosphate <=> 3-(Imidazol-4-yl)-2-oxopropyl phosphate. D-erythro-1-(Imidazol-4-yl)glycerol 3-phosphate <=> 3-(Imidazol-4-yl)-2-oxopropyl phosphate + H2O (R03457, EC 4.2.1.19). Catalysed by imidazoleglycerol-phosphate dehydratase: AXE84_09760.
7. 3-(Imidazol-4-yl)-2-oxopropyl phosphate <=> L-Histidinol phosphate. L-Histidinol phosphate + 2-Oxoglutarate <=> 3-(Imidazol-4-yl)-2-oxopropyl phosphate + L-Glutamate (R03243, EC 2.6.1.9). Catalysed by histidinol-phosphate aminotransferase: AXE84_04380, AXE84_09755.
8. L-Histidinol phosphate <=> L-Histidinol. L-Histidinol phosphate + H2O <=> L-Histidinol + Orthophosphate (R03013, EC 3.1.3.15). Catalysed by histidinol-phosphatase: AXE84_08120.
9. L-Histidinol <=> L-Histidinal. L-Histidinol + NAD+ <=> L-Histidinal + NADH + H+ (R03012, EC 1.1.1.23). Catalysed by histidinol dehydrogenase: AXE84_09710.
10. L-Histidinal <=> L-Histidine. L-Histidinal + H2O + NAD+ <=> L-Histidine + NADH + H+ (R01163, EC 1.1.1.23). Catalysed by histidinol dehydrogenase: AXE84_09710.

[Reaction sequence 3]
1. D-Glyceraldehyde 3-phosphate + Pyruvate <=> 1-Deoxy-D-xylulose 5-phosphate. Pyruvate + D-Glyceraldehyde 3-phosphate <=> 1-Deoxy-D-xylulose 5-phosphate + CO2 (R05636, EC 2.2.1.7). Catalysed by 1-deoxy-D-xylulose-5-phosphate synthase: AXE84_10480.
2. 1-Deoxy-D-xylulose 5-phosphate <=> 2-C-Methyl-D-erythritol 4-phosphate. 2-C-Methyl-D-erythritol 4-phosphate + NADP+ <=> 1-Deoxy-D-xylulose 5-phosphate + NADPH + H+ (R05688, EC 1.1.1.267). Catalysed by 1-deoxy-D-xylulose-5-phosphate reductoisomerase: AXE84_09350.
3. 2-C-Methyl-D-erythritol 4-phosphate <=> 4-(Cytidine 5'-diphospho)-2-C-methyl-D-erythritol. 2-C-Methyl-D-erythritol 4-phosphate + CTP <=> 4-(Cytidine 5'-diphospho)-2-C-methyl-D-erythritol + Diphosphate (R05633, EC 2.7.7.60). Catalysed by 2-C-methyl-D-erythritol 4-phosphate cytidylyltransferase: AXE84_03510.
4. 4-(Cytidine 5'-diphospho)-2-C-methyl-D-erythritol <=> 2-Phospho-4-(cytidine 5'-diphospho)-2-C-methyl-D-erythritol. 4-(Cytidine 5'-diphospho)-2-C-methyl-D-erythritol + ATP <=> 2-Phospho-4-(cytidine 5'-diphospho)-2-C-methyl-D-erythritol + ADP (R05634, EC 2.7.1.148). Catalysed by 4-diphosphocytidyl-2-C-methyl-D-erythritol kinase: AXE84_06330.
5. 2-Phospho-4-(cytidine 5'-diphospho)-2-C-methyl-D-erythritol <=> 2-C-Methyl-D-erythritol 2,4-cyclodiphosphate. 2-Phospho-4-(cytidine 5'-diphospho)-2-C-methyl-D-erythritol <=> 2-C-Methyl-D-erythritol 2,4-cyclodiphosphate + CMP (R05637, EC 4.6.1.12). Catalysed by 2-C-methyl-D-erythritol 2,4-cyclodiphosphate synthase: AXE84_06010.
6. 2-C-Methyl-D-erythritol 2,4-cyclodiphosphate <=> 1-Hydroxy-2-methyl-2-butenyl 4-diphosphate. 2-C-Methyl-D-erythritol 2,4-cyclodiphosphate + 2 Reduced ferredoxin <=> 1-Hydroxy-2-methyl-2-butenyl 4-diphosphate + H2O + 2 Oxidized ferredoxin (R08689, EC 1.17.7.1). Catalysed by (E)-4-hydroxy-3-methylbut-2-enyl-diphosphate synthase: AXE84_09360. Alternatively: 1-Hydroxy-2-methyl-2-butenyl 4-diphosphate + H2O + Oxidized flavodoxin <=> 2-C-Methyl-D-erythritol 2,4-cyclodiphosphate + Reduced flavodoxin (R10859, EC 1.17.7.3). Catalysed by (E)-4-hydroxy-3-methylbut-2-enyl-diphosphate synthase: AXE84_09360.
7. 1-Hydroxy-2-methyl-2-butenyl 4-diphosphate <=> Isopentenyl diphosphate. 1-Hydroxy-2-methyl-2-butenyl 4-diphosphate + 2 Reduced ferredoxin + 2 H+ <=> Isopentenyl diphosphate + 2 Oxidized ferredoxin + H2O (R05884, EC 1.17.7.4). Catalysed by 4-hydroxy-3-methylbut-2-en-1-yl diphosphate reductase: AXE84_02915.
8. Isopentenyl diphosphate <=> Dimethylallyl diphosphate (R01123, EC 5.3.3.2). Catalysed by isopentenyl-diphosphate Delta-isomerase: AXE84_09380.

[Reaction sequence 4]
1. Chorismate <=> Anthranilate. Chorismate + Ammonia <=> Anthranilate + Pyruvate + H2O (R00985, EC 4.1.3.27). Catalysed by anthranilate synthase component I: AXE84_12120; anthranilate synthase component II: AXE84_12125. Alternatively: Chorismate + L-Glutamine <=> Anthranilate + Pyruvate + L-Glutamate (R00986, EC 4.1.3.27). Catalysed by anthranilate synthase component I: AXE84_12120; anthranilate synthase component II: AXE84_12125.
2. Anthranilate <=> N-(5-Phospho-D-ribosyl)anthranilate. N-(5-Phospho-D-ribosyl)anthranilate + Diphosphate <=> Anthranilate + 5-Phospho-alpha-D-ribose 1-diphosphate (R01073, EC 2.4.2.18). Catalysed by anthranilate phosphoribosyltransferase: AXE84_12130.
3. N-(5-Phospho-D-ribosyl)anthranilate <=> 1-(2-Carboxyphenylamino)-1-deoxy-D-ribulose 5-phosphate (R03509, EC 5.3.1.24). Catalysed by phosphoribosyl isomerase A: AXE84_09780.
4. 1-(2-Carboxyphenylamino)-1-deoxy-D-ribulose 5-phosphate <=> Indoleglycerol phosphate. 1-(2-Carboxyphenylamino)-1-deoxy-D-ribulose 5-phosphate <=> Indoleglycerol phosphate + CO2 + H2O (R03508, EC 4.1.1.48). Catalysed by indole-3-glycerol phosphate synthase: AXE84_11430.
5. Indoleglycerol phosphate <=> L-Tryptophan. L-Serine + Indoleglycerol phosphate <=> L-Tryptophan + D-Glyceraldehyde 3-phosphate + H2O (R02722, EC 4.2.1.20). Catalysed by tryptophan synthase alpha chain: AXE84_12140; tryptophan synthase beta chain: AXE84_12135.

[Reaction sequence 5]
1. L-Aspartate <=> 4-Phospho-L-aspartate. ATP + L-Aspartate <=> ADP + 4-Phospho-L-aspartate (R00480, EC 2.7.2.4). Catalysed by aspartate kinase: AXE84_04035.
2. 4-Phospho-L-aspartate <=> L-Aspartate 4-semialdehyde. L-Aspartate 4-semialdehyde + Orthophosphate + NADP+ <=> 4-Phospho-L-aspartate + NADPH + H+ (R02291, EC 1.2.1.11). Catalysed by aspartate-semialdehyde dehydrogenase: AXE84_04030.
3. L-Aspartate 4-semialdehyde <=> L-Homoserine. L-Homoserine + NAD+ <=> L-Aspartate 4-semialdehyde + NADH + H+ (R01773, EC 1.1.1.3). Catalysed by homoserine dehydrogenase: AXE84_08350. Alternatively: L-Homoserine + NADP+ <=> L-Aspartate 4-semialdehyde + NADPH + H+ (R01775, EC 1.1.1.3). Catalysed by homoserine dehydrogenase: AXE84_08350.
4. L-Homoserine <=> O-Phospho-L-homoserine. ATP + L-Homoserine <=> ADP + O-Phospho-L-homoserine (R01771, EC 2.7.1.39). Catalysed by homoserine kinase: AXE84_08355.
5. O-Phospho-L-homoserine <=> L-Threonine. O-Phospho-L-homoserine + H2O <=> L-Threonine + Orthophosphate (R01466, EC 4.2.3.1). Catalysed by threonine synthase: AXE84_05070.

[Reaction sequence 6]
1. L-Valine <=> 3-Methyl-2-oxobutanoic acid. Reaction R01214 (AXE84_00860), as in step 5 of reaction sequence 1.
2. 3-Methyl-2-oxobutanoic acid <=> 2-Dehydropantoate. 5,10-Methylenetetrahydrofolate + 3-Methyl-2-oxobutanoic acid + H2O <=> Tetrahydrofolate + 2-Dehydropantoate (R01226, EC 2.1.2.11). Catalysed by 3-methyl-2-oxobutanoate hydroxymethyltransferase: AXE84_10375.
3. 2-Dehydropantoate <=> (R)-Pantoate. (R)-Pantoate + NADP+ <=> 2-Dehydropantoate + NADPH + H+ (R02472, EC 1.1.1.169). Catalysed by 2-dehydropantoate 2-reductase: AXE84_09670.
4. New starting compound: L-Aspartate <=> beta-Alanine. L-Aspartate <=> beta-Alanine + CO2 (R00489, EC 4.1.1.11). Catalysed by aspartate 1-decarboxylase: AXE84_02635.
5. (R)-Pantoate + beta-Alanine <=> Pantothenate. ATP + (R)-Pantoate + beta-Alanine <=> AMP + Diphosphate + Pantothenate (R02473, EC 6.3.2.1). Catalysed by pantoate--beta-alanine ligase: AXE84_02640.

[Reaction sequence 7]
1. 3-Methyl-2-oxobutanoic acid + Acetyl-CoA <=> alpha-Isopropylmalate. alpha-Isopropylmalate + CoA <=> Acetyl-CoA + 3-Methyl-2-oxobutanoic acid + H2O (R01213, EC 2.3.3.13). Catalysed by 2-isopropylmalate synthase: AXE84_11965.
2. alpha-Isopropylmalate <=> (2R,3S)-3-Isopropylmalate. alpha-Isopropylmalate <=> 2-Isopropylmaleate + H2O (R03968, EC 4.2.1.33). Catalysed by 3-isopropylmalate/(R)-2-methylmalate dehydratase large subunit: AXE84_00240; 3-isopropylmalate/(R)-2-methylmalate dehydratase small subunit: AXE84_00235. Then: (2R,3S)-3-Isopropylmalate <=> 2-Isopropylmaleate + H2O (R04001, EC 4.2.1.33). Catalysed by 3-isopropylmalate/(R)-2-methylmalate dehydratase large subunit: AXE84_00240; 3-isopropylmalate/(R)-2-methylmalate dehydratase small subunit: AXE84_00235.
3. (2R,3S)-3-Isopropylmalate => 4-Methyl-2-oxopentanoate. (2R,3S)-3-Isopropylmalate + NAD+ <=> (2S)-2-Isopropyl-3-oxosuccinate + NADH + H+ (R04426, EC 1.1.1.85). Catalysed by 3-isopropylmalate dehydrogenase: AXE84_00875. Then: 4-Methyl-2-oxopentanoate + CO2 <=> (2S)-2-Isopropyl-3-oxosuccinate (R01652). Non-enzymatic.

[Reaction sequence 8]
1. D-Glucose 1-phosphate <=> dTDP-glucose. dTTP + D-Glucose 1-phosphate <=> Diphosphate + dTDP-glucose (R02328, EC 2.7.7.24). Catalysed by glucose-1-phosphate thymidylyltransferase: AXE84_07320, AXE84_07835.
2. dTDP-glucose <=> dTDP-4-oxo-6-deoxy-D-glucose. dTDP-glucose <=> dTDP-4-oxo-6-deoxy-D-glucose + H2O (R06513, EC 4.2.1.46). Catalysed by dTDP-glucose 4,6-dehydratase: AXE84_07745.
3. dTDP-4-oxo-6-deoxy-D-glucose <=> dTDP-4-dehydro-beta-L-rhamnose (R06514, EC 5.1.3.13). Catalysed by dTDP-4-dehydrorhamnose 3,5-epimerase: AXE84_07840.
4. dTDP-4-dehydro-beta-L-rhamnose <=> dTDP-L-rhamnose. dTDP-L-rhamnose + NADP+ <=> dTDP-4-dehydro-beta-L-rhamnose + NADPH + H+ (R02777, EC 1.1.1.133). Catalysed by dTDP-4-dehydrorhamnose reductase: AXE84_07825.

[Reaction sequence 9]
1. Dimethylallyl diphosphate + Isopentenyl diphosphate <=> Geranyl diphosphate. Dimethylallyl diphosphate + Isopentenyl diphosphate <=> Diphosphate + Geranyl diphosphate (R01658, EC 2.5.1.1). Catalysed by geranylgeranyl diphosphate synthase, type I: AXE84_11795.
2. Geranyl diphosphate + Isopentenyl diphosphate <=> trans,trans-Farnesyl diphosphate. Geranyl diphosphate + Isopentenyl diphosphate <=> Diphosphate + trans,trans-Farnesyl diphosphate (R02003, EC 2.5.1.10). Catalysed by geranylgeranyl diphosphate synthase, type I: AXE84_11795.
3. trans,trans-Farnesyl diphosphate + Isopentenyl diphosphate <=> Geranylgeranyl diphosphate. trans,trans-Farnesyl diphosphate + Isopentenyl diphosphate <=> Diphosphate + Geranylgeranyl diphosphate (R02061, EC 2.5.1.29). Catalysed by geranylgeranyl diphosphate synthase, type I: AXE84_11795.

[Reaction sequence 10]
1. L-Serine <=> O-Acetyl-L-serine. L-Serine + Acetyl-CoA <=> O-Acetyl-L-serine + CoA (R00586, EC 2.3.1.30). Catalysed by serine O-acetyltransferase: AXE84_08850.
2. O-Acetyl-L-serine + Hydrogen sulfide <=> L-Cysteine. O-Acetyl-L-serine + Hydrogen sulfide <=> L-Cysteine + Acetate (R00897, EC 2.5.1.47). Catalysed by cysteine synthase: AXE84_08855.

[Reaction sequence 11 (genes listed for only part of it)]
1. L-Glutamate <=> L-Glutamyl-tRNA(Glu). tRNA(Glu) + L-Glutamate + ATP <=> L-Glutamyl-tRNA(Glu) + Diphosphate + AMP (R05578, EC 6.1.1.17). Catalysed by glutamyl-tRNA synthetase: AXE84_00450.
2. L-Glutamyl-tRNA(Glu) <=> (S)-4-Amino-5-oxopentanoate. L-Glutamyl-tRNA(Glu) + NADPH + H+ <=> (S)-4-Amino-5-oxopentanoate + tRNA(Glu) + NADP+ (R04109, EC 1.2.1.70). Catalysed by glutamyl-tRNA reductase: AXE84_03950.
3. (S)-4-Amino-5-oxopentanoate <=> 5-Aminolevulinate. 5-Aminolevulinate <=> (S)-4-Amino-5-oxopentanoate (R02272, EC 5.4.3.8). Catalysed by glutamate-1-semialdehyde 2,1-aminomutase: AXE84_03980.
4. 5-Aminolevulinate <=> Porphobilinogen. 2 5-Aminolevulinate <=> Porphobilinogen + 2 H2O (R00036, EC 4.2.1.24). Catalysed by porphobilinogen synthase: AXE84_03975.
5. Porphobilinogen <=> Hydroxymethylbilane. 4 Porphobilinogen + H2O <=> Hydroxymethylbilane + 4 Ammonia (R00084, EC 2.5.1.61). Catalysed by hydroxymethylbilane synthase: AXE84_03965.
6. Hydroxymethylbilane <=> Uroporphyrinogen III. Hydroxymethylbilane <=> Uroporphyrinogen III + H2O (R03165, EC 4.2.1.75). Catalysed by uroporphyrinogen-III synthase: AXE84_03970.
7. Uroporphyrinogen III <=> Coproporphyrinogen III. Uroporphyrinogen III <=> Coproporphyrinogen III + 4 CO2 (R03197, EC 4.1.1.37). Catalysed by uroporphyrinogen decarboxylase: AXE84_03955.
8. Coproporphyrinogen III <=> Protoporphyrinogen IX. Reaction R03220 or R06895. No gene is listed for this step.
9. Protoporphyrinogen IX <=> Protoporphyrin. Protoporphyrinogen IX + 3 Oxygen <=> Protoporphyrin + 3 Hydrogen peroxide (R03222, EC 1.3.3.4). Catalysed by protoporphyrinogen/coproporphyrinogen III oxidase: AXE84_03960. Alternatively: Protoporphyrinogen IX + 3 Quinone <=> Protoporphyrin + 3 Hydroquinone (R09489, EC 1.3.5.3). Catalysed by menaquinone-dependent protoporphyrinogen oxidase: AXE84_09905.
10. Protoporphyrin <=> Heme. Protoporphyrin + Fe2+ <=> Heme + 2 H+ (R00310, EC 4.98.1.1). Catalysed by protoporphyrin/coproporphyrin ferrochelatase: AXE84_03945, AXE84_12075.

[Reaction sequence 12 (genes listed for only part of it)]
1. GTP <=> 2,5-Diamino-6-(5-phospho-D-ribosylamino)pyrimidin-4(3H)-one. GTP + 4 H2O <=> Formate + 2,5-Diamino-6-(5-phospho-D-ribosylamino)pyrimidin-4(3H)-one + 2 Orthophosphate (R00425, EC 3.5.4.25). Catalysed by 3,4-dihydroxy 2-butanone 4-phosphate synthase / GTP cyclohydrolase II: AXE84_12180.
2. 2,5-Diamino-6-(5-phospho-D-ribosylamino)pyrimidin-4(3H)-one <=> 5-Amino-6-(5'-phosphoribosylamino)uracil. 2,5-Diamino-6-(5-phospho-D-ribosylamino)pyrimidin-4(3H)-one + H2O <=> 5-Amino-6-(5'-phosphoribosylamino)uracil + Ammonia (R03459, EC 3.5.4.26). Catalysed by diaminohydroxyphosphoribosylaminopyrimidine deaminase / 5-amino-6-(5-phosphoribosylamino)uracil reductase: AXE84_12170.
3. 5-Amino-6-(5'-phosphoribosylamino)uracil <=> 5-Amino-6-(5'-phospho-D-ribitylamino)uracil. 5-Amino-6-(5'-phospho-D-ribitylamino)uracil + NADP+ <=> 5-Amino-6-(5'-phosphoribosylamino)uracil + NADPH + H+ (R03458, EC 1.1.1.193). Catalysed by diaminohydroxyphosphoribosylaminopyrimidine deaminase / 5-amino-6-(5-phosphoribosylamino)uracil reductase: AXE84_12170.
4. 5-Amino-6-(5'-phospho-D-ribitylamino)uracil <=> 5-Amino-6-(1-D-ribitylamino)uracil. Reaction R07280. No gene is listed for this step.
5. New starting compound: D-Ribulose 5-phosphate <=> L-3,4-Dihydroxybutan-2-one 4-phosphate. D-Ribulose 5-phosphate <=> L-3,4-Dihydroxybutan-2-one 4-phosphate + Formate (R07281, EC 4.1.99.12). Catalysed by 3,4-dihydroxy 2-butanone 4-phosphate synthase / GTP cyclohydrolase II: AXE84_12180.
6. 5-Amino-6-(1-D-ribitylamino)uracil + L-3,4-Dihydroxybutan-2-one 4-phosphate <=> 6,7-Dimethyl-8-(D-ribityl)lumazine. 5-Amino-6-(1-D-ribitylamino)uracil + L-3,4-Dihydroxybutan-2-one 4-phosphate <=> 6,7-Dimethyl-8-(D-ribityl)lumazine + 2 H2O + Orthophosphate (R04457, EC 2.5.1.78). Catalysed by 6,7-dimethyl-8-ribityllumazine synthase: AXE84_12185.
7. 6,7-Dimethyl-8-(D-ribityl)lumazine <=> Riboflavin. 2 6,7-Dimethyl-8-(D-ribityl)lumazine <=> Riboflavin + 5-Amino-6-(1-D-ribitylamino)uracil (R00066, EC 2.5.1.9). Catalysed by riboflavin synthase: AXE84_12175.
8. Riboflavin <=> FMN. ATP + Riboflavin <=> ADP + FMN (R00549, EC 2.7.1.26). Catalysed by riboflavin kinase / FMN adenylyltransferase: AXE84_09485.
9. FMN <=> FAD. ATP + FMN <=> Diphosphate + FAD (R00161, EC 2.7.7.2). Catalysed by riboflavin kinase / FMN adenylyltransferase: AXE84_09485.

[Reaction sequence 13 (genes listed for only part of it)]
1. L-Aspartate <=> 4-Phospho-L-aspartate. Reaction R00480 (AXE84_04035), as in step 1 of reaction sequence 5.
2. 4-Phospho-L-aspartate <=> L-Aspartate 4-semialdehyde. Reaction R02291 (AXE84_04030), as in step 2 of reaction sequence 5.
3. L-Aspartate 4-semialdehyde <=> (2S,4S)-4-Hydroxy-2,3,4,5-tetrahydrodipicolinate. L-Aspartate 4-semialdehyde + Pyruvate <=> (2S,4S)-4-Hydroxy-2,3,4,5-tetrahydrodipicolinate + H2O (R10147, EC 4.3.3.7). Catalysed by 4-hydroxy-tetrahydrodipicolinate synthase: AXE84_00650, AXE84_09525.
4. (2S,4S)-4-Hydroxy-2,3,4,5-tetrahydrodipicolinate <=> 2,3,4,5-Tetrahydrodipicolinate. 2,3,4,5-Tetrahydrodipicolinate + NAD+ + H2O <=> (2S,4S)-4-Hydroxy-2,3,4,5-tetrahydrodipicolinate + NADH + H+ (R04198, EC 1.17.1.8). Catalysed by 4-hydroxy-tetrahydrodipicolinate reductase: AXE84_09515. Alternatively: 2,3,4,5-Tetrahydrodipicolinate + NADP+ + H2O <=> (2S,4S)-4-Hydroxy-2,3,4,5-tetrahydrodipicolinate + NADPH + H+ (R04199, EC 1.17.1.8). Catalysed by 4-hydroxy-tetrahydrodipicolinate reductase: AXE84_09515.
5. 2,3,4,5-Tetrahydrodipicolinate <=> LL-2,6-Diaminoheptanedioate. Reaction R07613. No gene is listed for this step.
6. LL-2,6-Diaminoheptanedioate <=> meso-2,6-Diaminoheptanedioate (R02735, EC 5.1.1.7). Catalysed by diaminopimelate epimerase: AXE84_00305.
7. meso-2,6-Diaminoheptanedioate <=> L-Lysine. meso-2,6-Diaminoheptanedioate <=> L-Lysine + CO2 (R00451, EC 4.1.1.20). Catalysed by diaminopimelate decarboxylase: AXE84_08340.

[Reaction sequence 14 (genes listed for only part of it)]
1. Chorismate <=> Isochorismate (R01717, EC 5.4.4.2). Catalysed by menaquinone-specific isochorismate synthase: AXE84_07400.
2. Isochorismate <=> 2-Succinyl-5-enolpyruvyl-6-hydroxy-3-cyclohexene-1-carboxylate. Isochorismate + 2-Oxoglutarate <=> 2-Succinyl-5-enolpyruvyl-6-hydroxy-3-cyclohexene-1-carboxylate + CO2 (R08165, EC 2.2.1.9). Catalysed by 2-succinyl-5-enolpyruvyl-6-hydroxy-3-cyclohexene-1-carboxylate synthase: AXE84_07390.
3. 2-Succinyl-5-enolpyruvyl-6-hydroxy-3-cyclohexene-1-carboxylate <=> (1R,6R)-6-Hydroxy-2-succinylcyclohexa-2,4-diene-1-carboxylate. Reaction R08166. No gene is listed for this step.
4. (1R,6R)-6-Hydroxy-2-succinylcyclohexa-2,4-diene-1-carboxylate <=> 2-Succinylbenzoate. 2-Succinylbenzoate + H2O <=> (1R,6R)-6-Hydroxy-2-succinylcyclohexa-2,4-diene-1-carboxylate (R04031, EC 4.2.1.113). Catalysed by o-succinylbenzoate synthase: AXE84_07385.
5. 2-Succinylbenzoate <=> 2-Succinylbenzoyl-CoA. ATP + 2-Succinylbenzoate + CoA <=> AMP + Diphosphate + 2-Succinylbenzoyl-CoA (R04030, EC 6.2.1.26). Catalysed by o-succinylbenzoate---CoA ligase: AXE84_07245.
6. 2-Succinylbenzoyl-CoA <=> 1,4-Dihydroxy-2-naphthoyl-CoA. 2-Succinylbenzoyl-CoA <=> 1,4-Dihydroxy-2-naphthoyl-CoA + H2O (R07263, EC 4.1.3.36). Catalysed by naphthoate synthase: AXE84_07290.
7. 1,4-Dihydroxy-2-naphthoyl-CoA <=> 1,4-Dihydroxy-2-naphthoate. Reaction R07262. No gene is listed for this step.
8. 1,4-Dihydroxy-2-naphthoate + all-trans-Polyprenyl diphosphate <=> Demethylmenaquinol. all-trans-Polyprenyl diphosphate + 1,4-Dihydroxy-2-naphthoate <=> Demethylmenaquinol + Diphosphate + CO2 (R10757, EC 2.5.1.74). Catalysed by 1,4-dihydroxy-2-naphthoate polyprenyltransferase: AXE84_07260.
9. Demethylmenaquinol <=> Menaquinol. Demethylmenaquinol + S-Adenosyl-L-methionine <=> Menaquinol + S-Adenosyl-L-homocysteine (R09736, EC 2.1.1.163). Catalysed by demethylmenaquinone methyltransferase / 2-methoxy-6-polyprenyl-1,4-benzoquinol methylase: AXE84_07405.

[Reaction sequence 15 (genes listed for only part of it)]
1. Phosphoenolpyruvate + D-Erythrose 4-phosphate <=> 2-Dehydro-3-deoxy-D-arabino-heptonate 7-phosphate. Phosphoenolpyruvate + D-Erythrose 4-phosphate + H2O <=> 2-Dehydro-3-deoxy-D-arabino-heptonate 7-phosphate + Orthophosphate (R01826, EC 2.5.1.54). Catalysed by 3-deoxy-7-phosphoheptulonate synthase: AXE84_11805.
2. 2-Dehydro-3-deoxy-D-arabino-heptonate 7-phosphate <=> 3-Dehydroquinate. 2-Dehydro-3-deoxy-D-arabino-heptonate 7-phosphate <=> 3-Dehydroquinate + Orthophosphate (R03083, EC 4.2.3.4). Catalysed by shikimate kinase / 3-dehydroquinate synthase: AXE84_10800.
3. 3-Dehydroquinate <=> 3-Dehydroshikimate. 3-Dehydroquinate <=> 3-Dehydroshikimate + H2O (R03084, EC 4.2.1.10). Catalysed by 3-dehydroquinate dehydratase I: AXE84_06555.
4. 3-Dehydroshikimate <=> Shikimate. Reaction R02413. No gene is listed for this step.
5. Shikimate <=> Shikimate 3-phosphate. ATP + Shikimate <=> ADP + Shikimate 3-phosphate (R02412, EC 2.7.1.71). Catalysed by shikimate kinase: AXE84_10805; shikimate kinase / 3-dehydroquinate synthase: AXE84_10800.
6. Shikimate 3-phosphate <=> 5-O-(1-Carboxyvinyl)-3-phosphoshikimate. Phosphoenolpyruvate + Shikimate 3-phosphate <=> Orthophosphate + 5-O-(1-Carboxyvinyl)-3-phosphoshikimate (R03460, EC 2.5.1.19). Catalysed by 3-phosphoshikimate 1-carboxyvinyltransferase: AXE84_08255.
7. 5-O-(1-Carboxyvinyl)-3-phosphoshikimate <=> Chorismate. 5-O-(1-Carboxyvinyl)-3-phosphoshikimate <=> Chorismate + Orthophosphate (R01714, EC 4.2.3.5). Catalysed by chorismate synthase: AXE84_10795.

[Reaction sequence 16 (genes listed for only part of it)]
1. D-Glucose 1-phosphate <=> ADP-glucose. ATP + D-Glucose 1-phosphate <=> Diphosphate + ADP-glucose (R00948, EC 2.7.7.27). Catalysed by glucose-1-phosphate adenylyltransferase: AXE84_11900.
2. ADP-glucose <=> Amylose. Reaction R02421. No gene is listed for this step.
3. Amylose <=> Starch (R02110, EC 2.4.1.18). Catalysed by 1,4-alpha-glucan branching enzyme: AXE84_08560.
4. Starch <=> Maltodextrin. Starch + n H2O <=> (n+1) Maltodextrin (R11261, EC 3.2.1.68). Catalysed by isoamylase: AXE84_08585, AXE84_10520.
5. Maltodextrin <=> 1-alpha-D-[(1->4)-alpha-D-Glucosyl](n-1)-alpha-D-glucopyranoside (R01824, EC 5.4.99.15). Catalysed by (1->4)-alpha-D-glucan 1-alpha-D-glucosylmutase: AXE84_10515.
6. 1-alpha-D-[(1->4)-alpha-D-Glucosyl](n-1)-alpha-D-glucopyranoside <=> alpha,alpha-Trehalose. 1-alpha-D-[(1->4)-alpha-D-Glucosyl](n-1)-alpha-D-glucopyranoside + H2O <=> alpha,alpha-Trehalose + Maltodextrin (R11256, EC 3.2.1.141). Catalysed by maltooligosyltrehalose trehalohydrolase: AXE84_10510.

[Reaction sequence 17 (genes listed for only part of it)]
1. Ammonia <=> L-Glutamine. ATP + L-Glutamate + Ammonia <=> ADP + Orthophosphate + L-Glutamine (R00253, EC 6.3.1.2). Catalysed by glutamine synthetase: AXE84_10380, AXE84_10410.
2. L-Glutamine <=> Carbamoyl phosphate. 2 ATP + L-Glutamine + HCO3- + H2O <=> 2 ADP + Orthophosphate + L-Glutamate + Carbamoyl phosphate (R00575, EC 6.3.5.5). Catalysed by carbamoyl-phosphate synthase large subunit: carB (AXE84_10860); carbamoyl-phosphate synthase small subunit: AXE84_10855.
3. Carbamoyl phosphate <=> L-Citrulline. Carbamoyl phosphate + L-Ornithine <=> Orthophosphate + L-Citrulline (R01398, EC 2.1.3.3). Catalysed by ornithine carbamoyltransferase: AXE84_10925.
4. L-Citrulline <=> N-(L-Arginino)succinate. ATP + L-Citrulline + L-Aspartate <=> AMP + Diphosphate + N-(L-Arginino)succinate (R01954, EC 6.3.4.5). Catalysed by argininosuccinate synthase: AXE84_09935.
5. N-(L-Arginino)succinate <=> L-Arginine. N-(L-Arginino)succinate <=> Fumarate + L-Arginine (R01086, EC 4.3.2.1). Catalysed by argininosuccinate lyase: AXE84_09945.
6. L-Arginine <=> CO2 + Ammonia. Reaction R13308. No gene is listed for this step.

[Reaction sequence 18 (genes listed for only part of it)]
1. Acetyl-CoA <=> Acetoacetyl-CoA. Reaction R00238. No gene is listed for this step.
2. Acetoacetyl-CoA + Acetyl-CoA <=> (S)-3-Hydroxy-3-methylglutaryl-CoA. Reaction R01978. No gene is listed for this step.
3. (S)-3-Hydroxy-3-methylglutaryl-CoA <=> (R)-Mevalonate. Reaction R02082. No gene is listed for this step.
4. (R)-Mevalonate <=> (R)-5-Phosphomevalonate. ATP + (R)-Mevalonate <=> ADP + (R)-5-Phosphomevalonate (R02245, EC 2.7.1.36). Catalysed by mevalonate kinase: AXE84_09395.
5. (R)-5-Phosphomevalonate <=> (R)-5-Diphosphomevalonate. ATP + (R)-5-Phosphomevalonate <=> ADP + (R)-5-Diphosphomevalonate (R03245, EC 2.7.4.2). Catalysed by phosphomevalonate kinase: AXE84_09385.
6. (R)-5-Diphosphomevalonate <=> Isopentenyl diphosphate. ATP + (R)-5-Diphosphomevalonate <=> ADP + Orthophosphate + Isopentenyl diphosphate + CO2 (R01121, EC 4.1.1.33). Catalysed by diphosphomevalonate decarboxylase: AXE84_09390.
7. Isopentenyl diphosphate <=> Dimethylallyl diphosphate. Reaction R01123 (AXE84_09380), as in step 8 of reaction sequence 3.

[Reaction sequence 19]
1. Chorismate <=> Prephenate (R01715, EC 5.4.99.5). Catalysed by chorismate mutase: AXE84_08910.
2. Prephenate <=> Phenylpyruvate. Prephenate <=> Phenylpyruvate + H2O + CO2 (R01373, EC 4.2.1.51). Catalysed by prephenate dehydratase: AXE84_04265.
3. Phenylpyruvate <=> L-Phenylalanine. L-Phenylalanine + 2-Oxoglutarate <=> Phenylpyruvate + L-Glutamate (R00694, EC 2.6.1.1, 2.6.1.9). Catalysed by aspartate aminotransferase: AXE84_02305; histidinol-phosphate aminotransferase: AXE84_04380, AXE84_09755.

[Further reactions]
* Hydrogen peroxide <=> Oxygen. 2 Hydrogen peroxide <=> Oxygen + 2 H2O (R00009, EC 1.11.1.6). Catalysed by catalase: AXE84_05590.
* Glyoxylate + L-Glutamate <=> 2-Oxoglutarate + Glycine. Glycine + 2-Oxoglutarate <=> Glyoxylate + L-Glutamate (R00372, EC 2.6.1.-). Catalysed by 2-aminoadipate transaminase: AXE84_05065.
* Glycine <=> L-Serine. 5,10-Methylenetetrahydrofolate + Glycine + H2O <=> Tetrahydrofolate + L-Serine (R00945, EC 2.1.2.1). Catalysed by glycine hydroxymethyltransferase: AXE84_01315.
* Glycine <=> Ammonia. Glycine + Tetrahydrofolate + NAD+ <=> 5,10-Methylenetetrahydrofolate + Ammonia + CO2 + NADH + H+ (R01221, EC 1.4.1.27). Catalysed by glycine cleavage system P protein (glycine dehydrogenase): AXE84_00340; dihydrolipoyl dehydrogenase: AXE84_10455; glycine cleavage system H protein: AXE84_00350.
* 2-Methoxy-6-all-trans-polyprenyl-1,4-benzoquinol <=> 5-Methoxy-2-methyl-3-(all-trans-polyprenyl)benzene-1,4-diol. S-Adenosyl-L-methionine + 2-Methoxy-6-all-trans-polyprenyl-1,4-benzoquinol <=> S-Adenosyl-L-homocysteine + 5-Methoxy-2-methyl-3-(all-trans-polyprenyl)benzene-1,4-diol (R09737, EC 2.1.1.201). Catalysed by demethylmenaquinone methyltransferase / 2-methoxy-6-polyprenyl-1,4-benzoquinol methylase: AXE84_07405.
* D-Fructose 6-phosphate <=> D-Mannose 6-phosphate. D-Mannose 6-phosphate <=> D-Fructose 6-phosphate (R00772, EC 5.3.1.8). Catalysed by mannose-6-phosphate isomerase: AXE84_07845.
* D-Mannose 6-phosphate <=> D-Mannose 1-phosphate (R01818, EC 5.4.2.8). Catalysed by phosphomannomutase: AXE84_01170.
* D-Mannose 1-phosphate <=> GDP-mannose. GTP + D-Mannose 1-phosphate <=> Diphosphate + GDP-mannose (R00885, EC 2.7.7.13). Catalysed by mannose-1-phosphate guanylyltransferase: AXE84_01240.
* Uroporphyrinogen III <=> Precorrin 2. 2 S-Adenosyl-L-methionine + Uroporphyrinogen III <=> 2 S-Adenosyl-L-homocysteine + Precorrin 2 (R03194, EC 2.1.1.107). Catalysed by uroporphyrin-III C-methyltransferase: AXE84_09020.
* Anthraniloyl-CoA <=> 2-Methylquinolin-4-ol. Anthraniloyl-CoA + 2 Malonyl-CoA <=> 2-Methylquinolin-4-ol + 3 CO2 + 3 CoA (R12049, EC 2.3.1.-). Catalysed by acyl carrier protein: AXE84_10270.
* Indoleglycerol phosphate <=> Indole. Indoleglycerol phosphate <=> Indole + D-Glyceraldehyde 3-phosphate (R02340, EC 4.2.1.20). Catalysed by tryptophan synthase alpha chain: AXE84_12140; tryptophan synthase beta chain: AXE84_12135.
* L-Methionine <=> S-Adenosyl-L-methionine. Orthophosphate + Diphosphate + S-Adenosyl-L-methionine <=> ATP + L-Methionine + H2O (R00177, EC 2.5.1.6). Catalysed by S-adenosylmethionine synthetase: AXE84_10890.
* Citrate <=> cis-Aconitate. Citrate <=> cis-Aconitate + H2O (R01325, EC 4.2.1.3). Catalysed by aconitate hydratase: acnA (AXE84_11695).
* cis-Aconitate <=> Isocitrate. Isocitrate <=> cis-Aconitate + H2O (R01900, EC 4.2.1.3). Catalysed by aconitate hydratase: acnA.
* (S)-Malate <=> Oxaloacetate. (S)-Malate + NAD+ <=> Oxaloacetate + NADH + H+ (R00342, EC 1.1.1.37). Catalysed by malate dehydrogenase: AXE84_08505.
* L-Arogenate <=> L-Phenylalanine. L-Arogenate <=> L-Phenylalanine + H2O + CO2 (R00691, EC 4.2.1.51). Catalysed by prephenate dehydratase: AXE84_04265.
* trans,trans-Farnesyl diphosphate <=> di-trans,poly-cis-Undecaprenyl diphosphate. trans,trans-Farnesyl diphosphate + 8 Isopentenyl diphosphate <=> di-trans,poly-cis-Undecaprenyl diphosphate + 8 Diphosphate (R06447, EC 2.5.1.31). Catalysed by undecaprenyl diphosphate synthase: AXE84_11955.
* Acetyl-CoA <=> Malonyl-CoA. ATP + Acetyl-CoA + HCO3- <=> ADP + Orthophosphate + Malonyl-CoA (R00742, EC 6.4.1.2). Catalysed by acetyl-CoA/propionyl-CoA/long-chain acyl-CoA carboxylase, biotin carboxylase, biotin carboxyl carrier protein: AXE84_10955.

This pathway is Biosynthesis of secondary metabolites - Actinomyces oris.
KEGG pathway aos01110
Class: Pathway map
